EMBL GEMs Blautia producta ATCC 27340 DSM 2950: Exchange and demand reactions
Organism: Blautia producta ATCC 27340 DSM 2950
142 reactions.

Boundary reactions, extracellular space, both ways: D-Glucose; H2O; H+; 2 Hydroxymethyl phenol; 2-Phosphoglycolate; L-Leucine; L-alanine-D-glutamate-meso-2,6-diaminoheptanedioate; L-Alanine; Chloride; 5-Methylthio-D-ribose; Dextrin; L-Arabinose; Alpha-L-Arabinan (3 subunits); L Arabinitol; Acetoacetate; Acetaldehyde; Choline; N-Acetylneuraminate; Phosphate; Riboflavin; Ammonium; Adenine; L-Malate; L-Cysteine; D-Alanine; Glycine; L-Threonine; L-Arginine; Cys-Gly; Maltose; Amylose (n=300 repeat units, alpha-1,4-glc); N-Acetyl-D-glucosamine(anhydrous)N-Acetylmuramic acid; D Arabinose; Fe3+; Arbutin; L-Lysine; Ornithine; L-Ascorbate; L-Aspartate; Potassium; L-Proline; Beta-Alanine; Cellobiose; Butyrate (n-C4:0); Benzoate; Calcium; 1,5-Diaminopentane; Choline sulfate; N,N'-diacetylchitobiose; Citrate; Magnesium; Mn2+; Co2+; Zinc; Succinate; Formate; Oxalate; CO2; Carbon monoxide; Cu2+; O2; L-Glutamate; 2-Dehydro-3-deoxy-D-gluconate; Deoxyribose; D-Serine; D-Galacturonate; Ethanolamine; Fe2+; D-Fructose; Fructoselysine; L-Fucose; D-Galactose; Galactitol; D-Gluconate; D Gluconate; Beta-1,3/1,4-glucan (Barley, n=6, Glc beta1->3,4 Glc); Beta-1,3/1,4-glucan (Barley, n=4, Glc beta1->3,4 Glc); Glycerol 3-phosphate; Glycine betaine; Glycogen (n=1500 repeat units) (glc alpha 1,4/6 glc); Guanine; Hydrogen sulfide; 3-hydroxycinnamic acid; Protoheme; 4-Hydroxyphenylacetate; Hydroquinone; Hypoxanthine; Hexanoate (n-C6:0); Taurine; L-Isoleucine; Myo-Inositol; Alpha L Arabinan; Lactose; L-Lactate; Laminaribiose; Laminarin (n=30 repeat units, beta -1,3 glc); Maltoheptaose; Mannotetraose; Two linked disacharide pentapeptide murein units (uncrosslinked, middle of chain); Two disacharide linked murein units, pentapeptide crosslinked tetrapeptide (A2pm->D-ala) (middle of chain); Three disacharide linked murein units (pentapeptide crosslinked tetrapeptide (A2pm->D-ala) tetrapeptide corsslinked tetrapeptide (A2pm->D-ala)) (middle of chain); Two disacharide linked murein units, tetrapeptide corsslinked tetrapeptide (A2pm->D-ala) (middle of chain); Three disacharide linked murein units (tetrapeptide crosslinked tetrapeptide (A2pm->D-ala) & tetrapeptide corsslinked tetrapeptide (A2pm->D-ala)) (middle of chain); Two linked disacharide pentapeptide and tetrapeptide murein units (uncrosslinked, middle of chain); Two linked disacharide tetrapeptide murein units (uncrosslinked, middle of chain); Two linked disacharide tetrapeptide and tripeptide murein units (uncrosslinked, middle of chain); Two linked disacharide pentapeptide and tripeptide murein units (uncrosslinked, middle of chain); Melibiose; Molybdate; Undecaprenyl diphosphate; Methanesulfonate; Nitrite; Nitrate; Undecaprenyl diphosphate galactose-rhamnose-mannose-abequose-acetyl; Phenylacetic acid; Phthiocerol dimycocerosate A (Mtb); (R)-Pantothenate; Propionate (n-C3:0); L-Prolinylglycine; Putrescine; Urate; L-Valine; Raffinose; Spermidine; D-Ribose; L-Rhamnose; Salicin; D-Sorbitol; Sulfur; Trehalose; Undecaprenyl phosphate; Uracil; Xanthine; Xylan (4 backbone units, 1 glcur side chain); Xylotriose; D-Xylose; Xylobiose.
Boundary reactions, cytosol, leaves the system: 4-Hydroxy-benzyl alcohol; 5'-deoxyribose; Aminoacetaldehyde; Bis-molybdopterin guanine dinucleotide; 4-hydroxy-5-methyl-3(2H)-furanone.